Oxidative phosphorylation - Methanoculleus bourgensis MS2
KEGG pathway mbg00190
Organism: Methanoculleus bourgensis MS2 (Prokaryotes > Archaea > Methanobacteriota > Methanoculleus)
Projected from a reference pathway through KEGG orthologs, so not all of it need apply to this organism.
Class: Metabolism > Energy metabolism

[Genes]
  atpA (BN140_0170): V-type H+-transporting ATPase subunit [K02117; EC 7.1.2.2, 7.2.2.1]
  atpB (BN140_0171): V-type H+-transporting ATPase subunit [K02118]
  atpC1 (BN140_0168): V-type H+-transporting ATPase subunit [K02119]

[Modules complete in this genome]
  V/A-type ATPase, prokaryotes (M00159)
